# Cardiolipin Biosynthesis CL(12:0/14:1(9Z)/18:0/28:1(11Z)) (SMP0005914, PW006712)

Organism: Saccharomyces cerevisiae
Category: Metabolite Pathway / Metabolic

## Summary
The biosynthesis of cardiolipin (CL) begins in the endoplasmic reticulum. Glycerone phosphate interacts with an NADPH resulting in the release of NADP and glycerol 3-phosphate. Glycerol 3-phosphate reacts with glycerol-3-phosphate O-acyltransferase resulting in the release of 1-acyl-sn-glycerol 3-phosphate (lysophosphatidic acid or LysoPA). The resulting compound reacts with an acyl-CoA via lysophosphatidate acyltransferase, resulting in the release of a phosphatidic acid (PA or 1,2-diacyl-sn-glycerol 3-phosphate). Phosphatidic acid is transported to the mitochondrial outer membrane. Once in, it gets transported into the mitochondrial inner membrane. The phosphatidic acid reacts with cytidine triphosphate through a phosphatidate cytidyltransferase resulting in the release of a CDP-diacylglycerol (CDP-DG). The resulting compound reacts with a glycerol 3-phosphate through a CDP-diacylglycerol-glycerol-3-phosphate 3-phosphatidyltransferase resulting in the release of cytidine monophosphate and phosphatidylglycerophosphate (PGP). PGP reacts with phosphatidylglycerophosphatase GEP4 resulting in the release of phosphatidylglycerol (PG). PG reacts with a CDP-DG through a cardiolipin synthase resulting in the release of CL and cytidine monophosphate. Cardiolipin remodelling begins with the removal of an acyl chain to form 1-monolysocardiolipin (1-MLCL) via the lipase Cld1p. This is followed by the enzyme Taz1p transferring an acyl chain from a phospholipid (e.g. phosphatidylcholine) to reform cardiolipin.

## Reactions
1. Hydrogen Ion + Glycerone phosphate + NADPH => NADP + Glycerol 3-phosphate
2. (2E)-Hexadecenoyl-CoA + Glycerol 3-phosphate => Coenzyme A + 1-palmitoylglycerol 3-phosphate; catalyst: Glycerol-3-phosphate O-acyltransferase (GPT2, SCT1)
3. Palmityl-CoA + 1-palmitoylglycerol 3-phosphate => Coenzyme A + PA(12:0/14:1(9Z)); catalyst: oleoyl-CoA: lysophosphatidate acyltransferase (LOA1, ALE1, TGL4, SLC1, TGL5)
4. Transport: PA(12:0/14:1(9Z)) [Mitochondrial Outer Membrane] => PA(12:0/14:1(9Z)) [Inner Membrane]; transporter: Ups1/Mdm35p heterodimer (UPS1, MDM35)
5. Transport: PA(12:0/14:1(9Z)) [Endoplasmic Reticulum] => PA(12:0/14:1(9Z)) [Mitochondrial Outer Membrane]; transporter: ERMES COMPLEX (MMM1, MDM12, MDM10, MDM34)
6. PA(12:0/14:1(9Z)) + Cytidine triphosphate + Hydrogen Ion => CDP-DG(12:0/14:1(9Z)) + Pyrophosphate; catalyst: Phosphatidate cytidylyltransferase (CDS1, TAM41); EC 2.7.7.41
7. CDP-DG(12:0/14:1(9Z)) + Glycerol 3-phosphate => Cytidine monophosphate + PGP(16:0/16:0) + Hydrogen Ion; catalyst: CDP-diacylglycerol--glycerol-3-phosphate 3-phosphatidyltransferase (PGS1); EC 2.7.8.5
8. Water + PGP(16:0/16:0) => PG(16:0/16:0) + Phosphate; catalyst: Phosphatidylglycerophosphatase GEP4, mitochondrial (GEP4); EC 3.1.3.27
9. CDP-DG(18:0/28:1(11Z)) + PG(16:0/16:0) => Cytidine monophosphate + CL(12:0/14:1(9Z)/18:0/28:1(11Z)) + Hydrogen Ion; catalyst: Cardiolipin synthase (CMP-forming) (CRD1); EC 2.7.8.41
10. CL(12:0/14:1(9Z)/18:0/28:1(11Z)) => CL(12:0/14:1(9Z)/18:0/28:1(11Z)) (the change is not specified)
11. CL(12:0/14:1(9Z)/18:0/28:1(11Z)) => 1-MLCL(0:0/12:0/14:1(9Z)/18:0); catalyst: lipase Cldp1 (CENPK1137D_3078)
12. 1-MLCL(0:0/12:0/14:1(9Z)/18:0) => 2-MLCL(12:0/14:1(9Z)/18:0/0:0)
13. 2-MLCL(12:0/14:1(9Z)/18:0/0:0) => 2-MLCL(12:0/14:1(9Z)/18:0/0:0) (the change is not specified)
14. 2-MLCL(12:0/14:1(9Z)/18:0/0:0) => CL(12:0/14:1(9Z)/18:0/28:1(11Z)); catalyst: transacylase Taz1p (CENPK1137D_1833)

## Proteins
Glycerol-3-phosphate O-acyltransferase 2 (GPT2, P36148); Glycerol-3-phosphate O-acyltransferase 1 (SCT1, P32784); acyl-CoA:lyso-phospholipid acyltransferase (ALE1, Q08548); Probable 1-acyl-sn-glycerol-3-phosphate acyltransferase (SLC1, P33333); Lipase 4 (TGL4, P36165); Lysophosphatidic acid:oleoyl-CoA acyltransferase 1 (LOA1, Q06508); Lipase 5 (TGL5, Q12043); CDP-diacylglycerol--glycerol-3-phosphate 3-phosphatidyltransferase (PGS1, P25578); Phosphatidate cytidylyltransferase, mitochondrial (TAM41, P53230); Phosphatidylglycerophosphatase GEP4, mitochondrial (GEP4, P38812); Protein UPS1, mitochondrial (UPS1, Q05776); Mitochondrial distribution and morphology protein 34 (MDM34, P53083); Phosphatidate cytidylyltransferase (CDS1, P38221); Mitochondrial distribution and morphology protein 35 (MDM35, O60200); Maintenance of mitochondrial morphology protein 1 (MMM1, P41800); Mitochondrial distribution and morphology protein 10 (MDM10, P18409); Mitochondrial distribution and morphology protein 12 (MDM12, Q92328); Cardiolipin synthase (CMP-forming) (CRD1, Q07560); lipase Cldp1 (CENPK1137D_3078, N1P9W4); transacylase Taz1p (CENPK1137D_1833, N1NWI7)

## Metabolites
(2E)-Hexadecenoyl-CoA; 1-MLCL(0:0/12:0/14:1(9Z)/18:0); 1-palmitoylglycerol 3-phosphate; 2-MLCL(12:0/14:1(9Z)/18:0/0:0); CDP-DG(12:0/14:1(9Z)); CDP-DG(18:0/28:1(11Z)); CL(12:0/14:1(9Z)/18:0/28:1(11Z)); Coenzyme A; Cytidine monophosphate; Cytidine triphosphate; Glycerol 3-phosphate; Glycerone phosphate; Hydrogen Ion; NADP; NADPH; PA(12:0/14:1(9Z)); PG(16:0/16:0); PGP(16:0/16:0); Palmityl-CoA; Phosphate; Pyrophosphate; Water

## References
PMID 8196651, PMID 7961476, PMID 15210723, PMID 7476212, PMID 8789261, PMID 9169874, PMID 11544256, PMID 8196765, PMID 24374639, PMID 7608137, PMID 1332308, PMID 8972579, PMID 8203164